# Alanine, aspartate and glutamate metabolism - Saccharolobus islandicus M.16.27
KEGG pathway sim00250
Organism: Saccharolobus islandicus M.16.27 (Prokaryotes > Archaea > Thermoproteota > Saccharolobus)
Projected from a reference pathway through KEGG orthologs, so not all of it need apply to this organism.
Class: Metabolism > Amino acid metabolism

Reactions
- 4-Aminobutanoate <=> Succinate semialdehyde. 4-Aminobutanoate + 2-Oxoglutarate <=> Succinate semialdehyde + L-Glutamate (R01648, EC 2.6.1.19). Catalysed by 4-aminobutyrate aminotransferase: M1627_2229.
- L-Glutamate <=> Ammonia + 2-Oxoglutarate. L-Glutamate + NAD+ + H2O <=> 2-Oxoglutarate + Ammonia + NADH + H+ (R00243, EC 1.4.1.3). Catalysed by glutamate dehydrogenase (NAD(P)+): M1627_0705, M1627_1005.
- L-Glutamate <=> Ammonia + 2-Oxoglutarate. L-Glutamate + NADP+ + H2O <=> 2-Oxoglutarate + Ammonia + NADPH + H+ (R00248, EC 1.4.1.3). Catalysed by glutamate dehydrogenase (NAD(P)+): M1627_0705, M1627_1005.
- L-Glutamate => L-Glutamine. ATP + L-Glutamate + Ammonia <=> ADP + Orthophosphate + L-Glutamine (R00253, EC 6.3.1.2). Catalysed by glutamine synthetase: M1627_0232, M1627_1855, M1627_2802.
- L-Glutamine => Ammonia + L-Glutamate. L-Glutamine + H2O <=> L-Glutamate + Ammonia (R00256, EC 3.5.1.2, 6.3.5.5). Catalysed by carbamoyl-phosphate synthase large subunit: M1627_1608; carbamoyl-phosphate synthase small subunit: M1627_1609; phosphoribosylformylglycinamidine synthase subunit PurQ / glutaminase: M1627_1619.
- L-Glutamine => Carbamoyl phosphate. 2 ATP + L-Glutamine + HCO3- + H2O <=> 2 ADP + Orthophosphate + L-Glutamate + Carbamoyl phosphate (R00575, EC 6.3.5.5). Catalysed by carbamoyl-phosphate synthase large subunit: M1627_1608; carbamoyl-phosphate synthase small subunit: M1627_1609.
- 2-Oxoglutaramate => 2-Oxoglutarate. 2-Oxoglutaramate + H2O <=> 2-Oxoglutarate + Ammonia (R00269, EC 3.5.1.3). Catalysed by omega-amidase: M1627_2166.
- L-Glutamine => D-Glucosamine 6-phosphate. L-Glutamine + D-Fructose 6-phosphate <=> L-Glutamate + D-Glucosamine 6-phosphate (R00768, EC 2.6.1.16). Catalysed by glutamine---fructose-6-phosphate transaminase (isomerizing): M1627_0439, M1627_1841.
- L-Glutamine => 5-Phosphoribosylamine. 5-Phosphoribosylamine + Diphosphate + L-Glutamate <=> L-Glutamine + 5-Phospho-alpha-D-ribose 1-diphosphate + H2O (R01072, EC 2.4.2.14). Catalysed by amidophosphoribosyltransferase: M1627_1616, M1627_1617.
- (S)-1-Pyrroline-5-carboxylate <=> L-Glutamate. (S)-1-Pyrroline-5-carboxylate + NAD+ + 2 H2O <=> L-Glutamate + NADH + H+ (R00707, EC 1.2.1.88). Catalysed by 1-pyrroline-5-carboxylate dehydrogenase: M1627_0412.
- (S)-1-Pyrroline-5-carboxylate <=> L-Glutamate. (S)-1-Pyrroline-5-carboxylate + NADP+ + 2 H2O <=> L-Glutamate + NADPH + H+ (R00708, EC 1.2.1.88). Catalysed by 1-pyrroline-5-carboxylate dehydrogenase: M1627_0412.
- 2-Oxosuccinamate => Oxaloacetate. 2-Oxosuccinamate + H2O <=> Oxaloacetate + Ammonia (R00348, EC 3.5.1.3). Catalysed by omega-amidase: M1627_2166.
- L-Aspartate <=> Oxaloacetate. L-Aspartate + 2-Oxoglutarate <=> Oxaloacetate + L-Glutamate (R00355, EC 2.6.1.1). Catalysed by aspartate aminotransferase: M1627_1375.
- L-Asparagine => L-Aspartate. L-Asparagine + H2O <=> L-Aspartate + Ammonia (R00485, EC 3.5.1.1). Catalysed by L-asparaginase / beta-aspartyl-peptidase: M1627_0147.
- L-Aspartate => N6-(1,2-Dicarboxyethyl)-AMP. GTP + IMP + L-Aspartate <=> GDP + Orthophosphate + N6-(1,2-Dicarboxyethyl)-AMP (R01135, EC 6.3.4.4). Catalysed by adenylosuccinate synthase: M1627_1973.
- N6-(1,2-Dicarboxyethyl)-AMP => Fumarate. N6-(1,2-Dicarboxyethyl)-AMP <=> Fumarate + AMP (R01083, EC 4.3.2.2). Catalysed by adenylosuccinate lyase: M1627_1976.
- L-Aspartate => N-Carbamoyl-L-aspartate. Carbamoyl phosphate + L-Aspartate <=> Orthophosphate + N-Carbamoyl-L-aspartate (R01397, EC 2.1.3.2). Catalysed by aspartate carbamoyltransferase catalytic subunit: M1627_1633; aspartate carbamoyltransferase regulatory subunit: M1627_1634.
- L-Aspartate => N-(L-Arginino)succinate. ATP + L-Citrulline + L-Aspartate <=> AMP + Diphosphate + N-(L-Arginino)succinate (R01954, EC 6.3.4.5). Catalysed by argininosuccinate synthase: M1627_1611.
- N-(L-Arginino)succinate => Fumarate. N-(L-Arginino)succinate <=> Fumarate + L-Arginine (R01086, EC 4.3.2.1). Catalysed by argininosuccinate lyase: M1627_1610.

Compounds on the reference map, across all species
Ammonia; Pyruvate; L-Glutamate; 2-Oxoglutarate; Oxaloacetate; L-Alanine; Succinate; L-Aspartate; L-Glutamine; Fumarate; L-Asparagine; Citrate; Carbamoyl phosphate; Succinate semialdehyde; 4-Aminobutanoate; D-Glucosamine 6-phosphate; D-Aspartate; N-Carbamoyl-L-aspartate; 2-Oxoglutaramate; N-Acetyl-L-aspartate; 2-Oxosuccinamate; 5-Phosphoribosylamine; N-(L-Arginino)succinate; N6-(1,2-Dicarboxyethyl)-AMP; (S)-1-Pyrroline-5-carboxylate; N-Acetylaspartylglutamate; beta-Citryl-L-glutamate; N-Acetylaspartylglutamylglutamate

Related pathways
- Glycolysis / Gluconeogenesis; Citrate cycle (TCA cycle); Arginine biosynthesis; Purine metabolism; Pyrimidine metabolism; Glycine, serine and threonine metabolism; Monobactam biosynthesis; Lysine biosynthesis; Arginine and proline metabolism; Histidine metabolism; beta-Alanine metabolism; Cyanoamino acid metabolism; D-Amino acid metabolism; Glutathione metabolism; Amino sugar and nucleotide sugar metabolism; Pyruvate metabolism; Glyoxylate and dicarboxylate metabolism; Butanoate metabolism; C5-Branched dibasic acid metabolism; Nicotinate and nicotinamide metabolism; Pantothenate and CoA biosynthesis; Porphyrin metabolism; Nitrogen metabolism
